Glutamate metabolism in Fusobacterium gonidiaformans ATCC 25563
Subsystem of AGORA2 Fusobacterium gonidiaformans ATCC 25563, a genome-scale metabolic model of Fusobacterium gonidiaformans ATCC 25563, version 2.01. It holds 10 reactions and 8 genes.

reaction | equation | compartment | EC | gene rule | PMID
GLUR: glutamate racemase | D-Glutamate <=> L-glutamate | cytosol | 5.1.1.3 | 469615.3.1428.peg | -
ALATA_L: L-Alanine Transaminase | 2-Oxoglutarate + L-alanine <=> L-glutamate + Pyruvate | cytosol | 2.6.1.2 | 469615.3.787.peg | -
GLNS: Glutamine Synthetase | ATP + L-glutamate + Ammonium => ADP + L-glutamine + H+ + phosphate | cytosol | 6.3.1.2 | 469615.3.1304_19.peg | -
GLUN: glutaminase | L-glutamine + H2O => L-glutamate + Ammonium | cytosol | 1.4.1.13, 1.4.7.1, 3.5.1.2, 3.5.1.38, 4.3.3.6, 6.3.4.2, 6.3.5.2, 6.3.5.4, 6.3.5.5 | 469615.3.1303.peg | -
GLUDxi: glutamate dehydrogenase (NAD) | L-glutamate + H2O + NAD+ => 2-Oxoglutarate + H+ + NADH + Ammonium | cytosol | 1.4.1.4 | 469615.3.271_6.peg | -
ABTA: 4-aminobutyrate transaminase | 4-Aminobutanoate + 2-Oxoglutarate => L-glutamate + Succinic semialdehyde | cytosol | 2.6.1.19 | - | -
GLUDy: glutamate dehydrogenase (NADP) | L-glutamate + H2O + NADP+ <=> 2-Oxoglutarate + H+ + NADPH + Ammonium | cytosol | 1.4.1.4 | 469615.3.271_2.peg | -
GLUOX: L-Glutamate:NADP+ oxidoreductase (transaminating) | 2 L-glutamate + NADP+ <=> 2-Oxoglutarate + L-glutamine + H+ + NADPH | cytosol | 1.4.1.13 | 469615.3.peg.47 | -
GLUSx: glutamate synthase (NADH2) | 2-Oxoglutarate + L-glutamine + H+ + NADH => 2 L-glutamate + NAD+ | cytosol | 1.4.1.13 | 469615.3.47_1.peg | -
GLUSy: glutamate synthase (NADPH) | 2-Oxoglutarate + L-glutamine + H+ + NADPH => 2 L-glutamate + NADP+ | cytosol | 1.4.1.13 | 469615.3.peg.47 | -

Genes: 469615.3.787.peg, 469615.3.1304_19.peg, 469615.3.271_6.peg, 469615.3.271_2.peg, 469615.3.1303.peg, 469615.3.peg.47, 469615.3.1428.peg, 469615.3.47_1.peg